Path2Models BMID000000140615: Butirosin and neomycin biosynthesis
Organism: Nitrosospira multiformis (strain ATCC 25196 / NCIMB 11849)
1 reaction and 1 gene.
The model assigns no subsystems; reactions are grouped by the KEGG pathway of their KEGG reaction, so a group may be only a fragment of its pathway. Arrows are two-way because the pipeline did not curate directions.

1. ATP:D-glucose 6-phosphotransferase, EC 2.7.1.1, 2.7.1.2
   H(+) + beta-D-glucose 6-phosphate(2-) + ADP <-> ATP + D-glucopyranose  (intracellular)
   Genes: Nmul_A1872